iCbes, Genome-scale metabolic model of Cladicellulosiruptor bescii (zhanglab/GEM-iCbes): "Biomass"
Organism: an organism or community that the file does not name
10 reactions.

1. Carbohydarte (carb_met)
   0.760375 Glycogen → Carbohydrate  (cytosol)

2. Biomass 1gDW (Biomass_Cbescii)
   0.066 Carbohydrate + 0.2242 cell wall + 0.009 DNA + 0.178 Lipids + 0.0304 Lipoteichoic acid + 0.274 Protein + 0.077 RNA + 0.036 Trace elements → Biomass  (cytosol)

3. Cell wall (cellwall_met)
   1.00553 H2O + 1.00553 ATP + 0.016146 Glycerol teichoic acid (n=45), unlinked, unsubstituted + 0.010482 Glycerol teichoic acid (n=45), unlinked, D-ala substituted + 0.008118 Glycerol teichoic acid (n=45), unlinked, glucose substituted + 0.454148 Peptidoglycan + 0.013872 Minor teichoic acid (acetylgalactosamine glucose phosphate, n=30) → 1.00553 ADP + 1.00553 Orthophosphate + 1.00553 H+ + cell wall  (cytosol)

4. DNA (dna_met)
   4.10805 H2O + 4.10805 ATP + 0.665299 dATP + 0.361714 dGTP + 0.361714 dCTP + 0.665299 dTTP → 4.10805 ADP + 4.10805 Orthophosphate + 2.05403 Diphosphate + DNA  (cytosol)

5. Phosphatidic acid (lipid_met)
   0.039599 Phosphatidylglycerophosphate → Lipids  (cytosol)

6. Lipoteichoic acids (lta_met)
   0.003012 H2O + 0.003012 ATP + 0.000225 Lipoteichoic acid (n=24), linked, glucose substituted, C. bescii specific + 0.000201 Lipoteichoic acid (n=24), linked, N-acetyl-D-glucosamine, C. bescii specific + 0.000597 Lipoteichoic acid (n=24), linked, D-alanine substituted, C. bescii specific + 0.000483 Lipoteichoic acid (n=24), linked, unsubstituted, C. bescii specific → 0.003012 ADP + 0.003012 Orthophosphate + 0.003012 H+ + Lipoteichoic acid  (cytosol)

7. Protein (pro_met)
   15.1563 H2O + 15.1563 GTP + 0.431137 L-Alanyl-tRNA + 0.696724 L-Lysyl-tRNA + 0.713167 L-Leucyl-tRNA + 0.310706 L-Arginyl-tRNA(Arg) + 0.219853 Glutaminyl-tRNA + 0.448335 Glycyl-tRNA(Gly) + 0.168588 L-Methionyl-tRNA + 0.449438 L-Seryl-tRNA(Ser) + 0.533015 L-Valyl-tRNA(Val) + 0.244153 L-Prolyl-tRNA(Pro) + 0.324006 L-Tyrosyl-tRNA(Tyr) + 0.387095 L-Aspartyl-tRNA(Asp) + 0.57862 L-Glutamyl-tRNA(Glu) + 0.104865 L-Histidyl-tRNA(His) + 0.340128 L-Threonyl-tRNA(Thr) + 0.08587 L-Cysteinyl-tRNA(Cys) + 0.706951 L-Isoleucyl-tRNA(Ile) + 0.381591 L-Asparaginyl-tRNA(Asn) + 0.385845 L-Phenylalanyl-tRNA(Phe) + 0.068072 L-Tryptophanyl-tRNA(Trp) → 15.1563 Orthophosphate + 15.1563 GDP + 0.324006 tRNA(Tyr) + 0.431137 tRNA(Ala) + 0.310706 tRNA(Arg) + 0.381591 tRNA(Asn) + 0.387095 tRNA(Asp) + 0.08587 tRNA(Cys) + 0.219853 tRNA(Gln) + 0.57862 tRNA(Glu) + 0.448335 tRNA(Gly) + 0.104865 tRNA(His) + 0.706951 tRNA(Ile) + 0.713167 tRNA(Leu) + 0.696724 tRNA(Lys) + 0.168588 tRNA(Met) + 0.385845 tRNA(Phe) + 0.244153 tRNA(Pro) + 0.449438 tRNA(Ser) + 0.340128 tRNA(Thr) + 0.068072 tRNA(Trp) + 0.533015 tRNA(Val) + Protein  (cytosol)

8. RNA (rna_met)
   3.99656 H2O + 4.704 ATP + 0.423535 GTP + 0.287381 CTP + 0.579924 UTP → 3.99656 ADP + 3.99656 Orthophosphate + 1.99828 Diphosphate + RNA  (cytosol)

9. Trace element (trace_met)
   0.019097 NAD+ + 0.020052 NADH + 0.005553 NADPH + 0.024989 NADP+ + 0.399821 Orthophosphate + 0.27295 CoA + 0.249633 FAD + 0.084898 Zinc cation + 0.429313 FMN + 0.006192 Thiamin diphosphate + 0.138957 Calcium cation + 0.011106 10-Formyltetrahydrofolate + 3.99053 Potassium cation + 1.48508 Magnesium cation + 3.62317 Sodium cation + 0.298312 Fe2+ → Trace elements  (cytosol)

Boundary reactions, cytosol, leaves the system: Biomass.